Vitamin B6 metabolism in Ligilactobacillus agilis
Subsystem of Lactobacillus agilis strain UMNLA5 (Tjmoutinho/Lactobacillus), a genome-scale metabolic model of Ligilactobacillus agilis. It holds 7 reactions and 5 genes.
The model file names no subsystems; reactions are grouped by the subsystem or pathway that their identifiers have in BiGG, VMH, KEGG or MetaCyc, so a group may be only a fragment of its pathway.

1. D-erythrose 4-phosphate:NAD+ oxidoreductase (rxn01331_c), EC 1.2.1.72
   H2O + NAD + D-Erythrose4-phosphate -> NADH + 2 H+ + 4-Phosphoerythronate  (cytosol)
   Genes: 1601_._16_._peg_._894

2. ATP:pyridoxal 5'-phosphotransferase (rxn00124_c), EC 2.7.1.35
   ATP + Pyridoxal <-> ADP + Pyridoxal phosphate + H+  (cytosol)
   Genes: 1601_._16_._peg_._730 or 1601_._16_._peg_._487

3. O-Phospho-4-hydroxy-L-threonine phospho-lyase (adding water) (rxn03446_c), EC 4.2.3.1
   H2O + 4-(Phosphonooxy)-threonine -> Phosphate + 4-Hydroxy-L-threonine  (cytosol)
   Genes: 1601_._16_._peg_._485

4. ATP:pyridoxine 5'-phosphotransferase (rxn01396_c), EC 2.7.1.-, 2.7.1.35
   ATP + Pyridoxol <-> ADP + H+ + Pyridoxine phosphate  (cytosol)
   Genes: 1601_._16_._peg_._730 or 1601_._16_._peg_._487

5. ATP:pyridoxal 5'-phosphotransferase (rxn01807_c), EC 2.7.1.35
   ATP + PM <-> ADP + H+ + Pyridoxamine phosphate  (cytosol)
   Genes: 1601_._16_._peg_._730 or 1601_._16_._peg_._487

6. O-Phospho-4-hydroxy-L-threonine:2-oxoglutarate aminotransferase (rxn03445_c), EC 2.6.1.52
   2-Oxoglutarate + 4-(Phosphonooxy)-threonine <-> L-Glutamate + 2-Oxo-3-hydroxy-4-phosphobutanoate  (cytosol)
   Genes: 1601_._16_._peg_._1686

7. Pyridoxal 5-phosphate synthase (rxn05144_c)
   L-Glutamine + Glyceraldehyde3-phosphate + D-Ribulose5-phosphate -> 3 H2O + Phosphate + Pyridoxal phosphate + L-Glutamate + H+  (cytosol)

Genes: 1601_._16_._peg_._894, 1601_._16_._peg_._730, 1601_._16_._peg_._487, 1601_._16_._peg_._485, 1601_._16_._peg_._1686